Path2Models BMID000000142598: Inositol phosphate metabolism
Organism: Streptococcus pneumoniae SPN034156
4 reactions and 2 genes.
The model assigns no subsystems; reactions are grouped by the KEGG pathway of their KEGG reaction, so a group may be only a fragment of its pathway. Arrows are two-way because the pipeline did not curate directions.

1. D-glyceraldehyde-3-phosphate aldose-ketose-isomerase, EC 5.3.1.1
   glycerone phosphate ⇌ D-glyceraldehyde 3-phosphate  (intracellular)
   Genes: SPN034156_04710

2. 1D-myo-Inositol 3-phosphate phosphohydrolase, EC 3.1.3.25
   H2O + 1D-myo-inositol 3-phosphate(2-) ⇌ myo-inositol + phosphate  (intracellular)
   Genes: SPN034156_03210

3. 1D-myo-Inositol 4-phosphate phosphohydrolase, EC 3.1.3.25
   H2O + 1D-myo-inositol 4-phosphate(2-) ⇌ myo-inositol + phosphate  (intracellular)
   Genes: SPN034156_03210

4. 1D-myo-Inositol 1-phosphate phosphohydrolase, EC 3.1.3.25
   H2O + 1D-myo-inositol 1-phosphate(2-) ⇌ myo-inositol + phosphate  (intracellular)
   Genes: SPN034156_03210